One subsystem of reduced_model_WT_P2_Bio143 (LewisLabUCSD/iCHO3K), a genome-scale metabolic model of an organism or community that the file does not name: 15 reactions and 8 genes.

1. GTP cyclohydrolase I, EC 3.5.4.16
   h2o + gtp c10h12n5o14p3 => H+ + formate + 2-amino-4-hydroxy-6-(erythro-1,2,3-trihydroxypropyl)dihydropteridine triphosphate  (cytosol)
   Genes: Gch1

2. 6-pyruvoyltetrahydropterin synthase, EC 4.2.3.12
   2-amino-4-hydroxy-6-(erythro-1,2,3-trihydroxypropyl)dihydropteridine triphosphate => inorganic triphosphate + 6-pyruvoyl-5,6,7,8-tetrahydropterin  (cytosol)
   Genes: Pts

3. sepiapterin reductase, EC 1.1.1.153
   2 H+ + 2 NADPH + 6-pyruvoyl-5,6,7,8-tetrahydropterin => 2 NADP+ + tetrahydrobiopterin  (cytosol)
   Genes: Spr

4. NADPH:6,7-dihydropteridine oxidoreductase Folate biosynthesis EC:1.5.1.34
   H+ + NADPH + 6,7-dihydrobiopterin <=> NADP+ + tetrahydrobiopterin  (cytosol)
   Genes: Qdpr

5. L-Tryptophan, Tetrahydrobiopterin:Oxygen Oxidoreductase (5-Hydroxylating)
   o2 + l-tryptophan + tetrahydrobiopterin => h2o + 6,7-dihydrobiopterin + 5-hydroxy-l-tryptophan  (cytosol)
   Genes: Tph1 or Tph2

6. 6,7-dihydropteridine reductase, EC 1.5.1.34
   H+ + NADH + 6,7-dihydrobiopterin => NAD+ + tetrahydrobiopterin  (cytosol)
   Genes: Qdpr

7. 6-Lactoyl-5,6,7,8-tetrahydropterin:NADP+ 2-oxidoreductase, EC 1.1.1.153, 1.1.1.220
   H+ + NADPH + 6-pyruvoyl-5,6,7,8-tetrahydropterin => NADP+ + 6-lactoyl-5,6,7,8-tetrahydropterin  (cytosol)
   Genes: Spr

8. L-Tryptophan,tetrahydrobiopterin:oxygen oxidoreductase (5-hydroxylating) Tryptophan metabolism EC:1.14.16.4, EC 1.1.1.153
   H+ + NADPH + 6-lactoyl-5,6,7,8-tetrahydropterin => NADP+ + tetrahydrobiopterin  (cytosol)
   Genes: Spr

9. 2-Amino-4-hydroxy-6-(erythro-1,2,3-trihydroxypropyl) dihydropteridine triphosphate 7,8-8,9-dihydrolase Folate biosynthesis EC:3.5.4.16
   4 H+ + h2o + 2-amino-4-hydroxy-6-(erythro-1,2,3-trihydroxypropyl)dihydropteridine triphosphate <=> 2,5-diamino-6-(5-triphosphoryl-3,4-trihydroxy-2-oxopentyl)- amino-4-oxopyrimidine  (cytosol)
   Genes: Gch1

10. 2,5-diaminopyrimidine nucleoside triphosphate mutase EC:3.5.4.16
   2,5-diaminopyrimidine nucleoside triphosphate <=> 2,5-diamino-6-(5-triphosphoryl-3,4-trihydroxy-2-oxopentyl)- amino-4-oxopyrimidine  (cytosol)
   Genes: Gch1

11. GTP cyclohydrolase I, nuclear, EC 3.5.4.16
   h2o + gtp c10h12n5o14p3 => H+ + formate + 7,8-dihydroneopterin 3'-triphosphate(4-)  (nucleus)
   Genes: Gch1

12. 6-pyruvoyltetrahydropterin synthase, nuclear, EC 4.2.3.12
   7,8-dihydroneopterin 3'-triphosphate(4-) => triphosphate(4-) + 6-pyruvoyl-5,6,7,8-tetrahydropterin  (nucleus)
   Genes: Pts

13. sepiapterin reductase, nuclear, EC 1.1.1.153
   2 H+ + 2 nadph(-4) + 6-pyruvoyl-5,6,7,8-tetrahydropterin => 2 nadp(-3) + tetrahydrobiopterin  (nucleus)
   Genes: Spr

14. RE0830
   tetrahydrobiopterin-4a-carbinolamine <=> h2o + 7,8-dihydrobiopterin  (cytosol)
   Genes: Pcbd1 or Pcbd2

15. GTP 7,8-8,9-dihydrolase, EC 3.5.4.16
   4 H+ + h2o + gtp c10h12n5o14p3 => formamidopyrimidine nucleoside triphosphate  (cytosol)
   Genes: Gch1

Subsystem: TETRAHYDROBIOPTERIN METABOLISM